1031746.3 (emmamglass/PATHGENN): Pyrimidine metabolism
Organism: Campylobacter hyointestinalis subsp. hyointestinalis LMG 9260
36 reactions and 36 genes.
The model file names no subsystems; reactions are grouped by the subsystem or pathway that their identifiers have in BiGG, VMH, KEGG or MetaCyc, so a group may be only a fragment of its pathway.
Gene identifiers with a prefix, such as chyo:CHH_1489, appear to be sequence matches in KEGG and can belong to other species.

- H2CO3 + H2O + 2 ATP + L-Glutamine => Carbamoylphosphate + 2 ADP + Phosphate + L-Glutamate + 2 H+ in the cytosol. CARBPSYN-RXN (EC 6.3.5.5), encoded by chyo:CHH_1489 or ctc:CTC_01706 or haxi:HAALTHF_04080n or chyo:CHH_1436.
- L-Aspartate + Carbamoylphosphate => Phosphate + H+ + N-Carbamoyl-L-aspartate in the cytosol. ASPCARBTRANS-RXN (EC 2.1.3.2), encoded by chyo:CHH_1516.
- N-Carbamoyl-L-aspartate + H+ <=> H2O + S-Dihydroorotate in the cytosol. Dihydroorotase (EC 3.5.2.3), encoded by chyo:CHH_1517.
- S-Dihydroorotate + Chinone <=> Orotate + Quinol in the cytosol. (S)-dihydroorotate:quinone oxidoreductase (EC 1.3.5.2), encoded by chyo:CHH_0715.
- Orotidylic acid + PPi + H+ <=> PRPP + Orotate in the cytosol. OPRT (EC 2.4.2.10), encoded by chyo:CHH_1752 or acou:A5CBH24_14940.
- Uracil + PRPP => UMP + PPi + H+ in the cytosol. UMP diphosphorylase (EC 2.4.2.9), encoded by chyo:CHH_1603.
- ATP + H+ + UMP <=> ADP + UDP in the cytosol. Ump Kinase (EC 2.7.4.14, 2.7.4.22, 2.7.4.4), encoded by chyo:CHH_0557.
- H2O + UMP => Uridine + Phosphate in the cytosol. Rxnqt-4150 (EC 3.1.3.5), encoded by tnr:Thena_1171 or mdv:C5Q96_06450 or chyo:CHH_1484.
- NAD + S-Dihydroorotate <=> NADH + H+ + Orotate in the cytosol. (S)-Dihydroorotate:Nad+ Oxidoreductase (EC 1.3.1.14, 1.3.3.2), encoded by llc:LACR_1469.
- H2O + CMP <=> Cytosine + alpha-D-Ribose 5-phosphate in the cytosol. Cytidine-5'-Monophosphate Phosphoribohydrolase (EC 3.2.2.10), encoded by alig:NCTC10568_00170.
- H2O + H+ + Cytosine => NH3 + Uracil in the cytosol. Cytosine aminohydrolase (EC 3.5.4.1), encoded by loki:Lokiarch_40350.
- 5-Methylcytosine + H2O + H+ <=> Thymine + NH3 in the cytosol. 5-Methylcytosine aminohydrolase (EC 3.5.4.1), encoded by loki:Lokiarch_40350.
- UppppU + H2O => UTP + H+ + UMP in the cytosol. P1,P4-Bis(5'-Uridyl)-Tetraphosphate Uridylohydrolase (EC 3.6.1.17), encoded by nkr:NKOR_07810.
- L-Glutamine + UTP + H2O + ATP => ADP + Phosphate + CTP + L-Glutamate + 2 H+ in the cytosol. CTP synthase (EC 6.3.4.2), encoded by chyo:CHH_1736 or hhm:BN341_18130.
- H2O + CTP + H+ <=> NH3 + UTP in the cytosol. CTP aminohydrolase (EC 3.5.4.13), encoded by chyo:CHH_1612.
- ATP + NH3 + UTP => ADP + Phosphate + CTP + 2 H+ in the cytosol. Utp:Ammonia Ligase (Adp-Forming) (EC 6.3.4.2), encoded by chyo:CHH_1736 or hhm:BN341_18130.
- ATP + CDP <=> ADP + CTP in the cytosol. ATP:CDP phosphotransferase (EC 2.7.4.6), encoded by chyo:CHH_0238.
- ATP + UDP <=> ADP + UTP in the cytosol. ATP:UDP phosphotransferase (EC 2.7.4.6), encoded by chyo:CHH_0238.
- dCMP + H2O => Deoxycytidine + Phosphate in the cytosol. 5'-Nucleotidase (Dcmp) (EC 3.1.3.-, 3.1.3.5), encoded by fsa:C5Q98_00870 or tnr:Thena_1171 or mdv:C5Q96_06450 or chyo:CHH_1484.
- H2O + CMP => Cytidine + Phosphate in the cytosol. Cytidine-5'-Monophosphate Phosphohydrolase (EC 3.1.3.5, 3.1.3.91), encoded by tnr:Thena_1171 or mdv:C5Q96_06450 or chyo:CHH_1484.
- H+ + Orotidylic acid => CO2 + UMP in the cytosol. ODCase (EC 4.1.1.23), encoded by chyo:CHH_1338.
- 2'-Deoxy-5-hydroxymethylcytidine-5'-diphosphate + ATP <=> 2'-Deoxy-5-hydroxymethylcytidine-5'-triphosphate + ADP in the cytosol. Atp:2'-Deoxy-5-Hydroxymethylcytidine-5'-Diphosphate Phosphotransferase (EC 2.7.4.6), encoded by chyo:CHH_0238.
- Hydracrylic acid + NADP <=> 3-Oxopropanoate + NADPH + H+ in the cytosol. 3-Hydroxypropionate:Nadp+ Oxidoreductase (EC 1.1.1.-, 1.1.1.298), encoded by chyo:CHH_0916.
- trdrd + UDP <=> dUDP + trdox + H2O in the cytosol. 2'-Deoxyuridine 5'-diphosphate:oxidized-thioredoxin (EC 1.17.4.1), encoded by lbw:C3V36_09310 or chyo:CHH_0070 or chyo:CHH_1809.
- dUMP + ATP + H+ <=> ADP + dUDP in the cytosol. ATP:dUMP phosphotransferase (EC 2.7.4.4, 2.7.4.9), encoded by erz:ER308_07000 or chyo:CHH_0955 or fre:Franean1_0308.
- ATP + dUDP <=> ADP + dUTP in the cytosol. Dudp Phosphotransferase (EC 2.7.4.6), encoded by chyo:CHH_0238.
- dUTP + H2O => PPi + 2 H+ + dUMP in the cytosol. Dutp Pyrophosphatase (EC 3.6.1.19, 3.6.1.23), encoded by chyo:CHH_0267.
- 5-10-Methylenetetrahydrofolate + dUMP + FADH2 <=> FAD + Tetrahydrofolate + dTMP in the cytosol. 5,10-Methylenetetrahydrofolate,Nadph:Dump C-Methyltransferase (EC 2.1.1.148), encoded by chyo:CHH_1789.
- dTMP + ATP + H+ <=> dTDP + ADP in the cytosol. Thymidylate Kinase (EC 2.7.4.12, 2.7.4.13, 2.7.4.9), encoded by erz:ER308_07000 or chyo:CHH_0955 or fre:Franean1_0308.
- ATP + dTDP <=> TTP + ADP in the cytosol. Dtdp Phosphotransferase (EC 2.7.4.6), encoded by chyo:CHH_0238.
- H2O + dTMP => Thymidine + Phosphate in the cytosol. 5'-nucleotidase (dTMP) (EC 3.1.3.35, 3.1.3.5), encoded by fsa:C5Q98_00870 or tnr:Thena_1171 or mdv:C5Q96_06450 or chyo:CHH_1484.
- H2O + dUMP => Deoxyuridine + Phosphate in the cytosol. 5'-Nucleotidase (Dump) (EC 3.1.3.5), encoded by fsa:C5Q98_00870 or tnr:Thena_1171 or mdv:C5Q96_06450 or chyo:CHH_1484.
- dCTP + H2O + H+ <=> NH3 + dUTP in the cytosol. Dctp Deaminase (EC 3.5.4.13), encoded by chyo:CHH_1612.
- CDP + trdrd <=> dCDP + H2O + trdox in the cytosol. 2'-Deoxycytidine diphosphate:oxidized-thioredoxin 2'-oxidoreductase (EC 1.17.4.1), encoded by lbw:C3V36_09310 or chyo:CHH_0070 or chyo:CHH_1809.
- ATP + dCDP <=> ADP + dCTP in the cytosol. Dcdp Phosphotransferase (EC 2.7.4.6), encoded by chyo:CHH_0238.
- NADPH + H+ + trdox <=> NADP + trdrd in the cytosol. Thioredoxin Reductase (Nadph) (EC 1.6.4.5, 1.8.1.9), encoded by chyo:CHH_0839 or chyo:CHH_0289 or mkn:MKAN_27165.